mandelate degradation I in an organism or community that the file does not name
Subsystem of GCA_030296915.1 (dienerlab/2026_strain_course), a genome-scale metabolic model of an organism or community that the file does not name. It holds 11 reactions and 1 gene.

1. 4-hydroxybenzaldehyde:NAD+ oxidoreductase (rxn00957_c0), EC 1.2.1.28
   H2O + NAD + p-Hydroxybenzaldehyde ⇌ 2 H+ + NADH + 4-Hydroxybenzoate  (cytosol)
   Genes: AP028031_1_1358

2. 4-Hydroxybenzaldehyde:NADP+ oxidoreductase (rxn00958_c0), EC 1.2.1.96
   H2O + NADP + p-Hydroxybenzaldehyde ⇌ 2 H+ + NADPH + 4-Hydroxybenzoate  (cytosol)
   Genes: AP028031_1_1358

3. Benzaldehyde:NAD+ oxidoreductase (rxn01032_c0), EC 1.2.1.28
   H2O + NAD + Benzaldehyde ⇌ 2 H+ + NADH + Benzoate  (cytosol)
   Genes: AP028031_1_1358

4. benzaldehyde:NADP+ oxidoreductase (rxn01033_c0), EC 1.2.1.7
   H2O + NADP + Benzaldehyde ⇌ 2 H+ + NADPH + Benzoate  (cytosol)
   Genes: AP028031_1_1358

5. p-Methylbenzaldehyde:NADP+ oxidoreductase (rxn03601_c0), EC 1.2.1.7
   H2O + NADP + p-Tolualdehyde ⇌ 2 H+ + NADPH + Toluate  (cytosol)
   Genes: AP028031_1_1358

6. Benzaldehyde dehydrogenase (rxn12782_c0), EC 1.2.1.7
   H2O + NAD + p-Tolualdehyde ⇌ 2 H+ + NADH + Toluate  (cytosol)
   Genes: AP028031_1_1358

7. rxn03934 (rxn03934_c0), EC 1.2.1.7
   H2O + NADP + o-Tolualdehyde ⇌ 2 H+ + NADPH + o-Toluate  (cytosol)
   Genes: AP028031_1_1358

8. rxn03935 (rxn03935_c0), EC 1.2.1.7
   H2O + NADP + m-Tolualdehyde ⇌ 2 H+ + NADPH + m-toluate  (cytosol)
   Genes: AP028031_1_1358

9. Benzaldehyde dehydrogenase (rxn12781_c0), EC 1.2.1.7
   H2O + NAD + m-Tolualdehyde ⇌ 2 H+ + NADH + m-toluate  (cytosol)
   Genes: AP028031_1_1358

10. 3-hydroxybenzaldehyde:NADP+ oxidoreductase (rxn07481_c0), EC 1.2.1.7
   H2O + NADP + 3-Hydroxybenzaldehyde ⇌ 2 H+ + NADPH + 3-Hydroxybenzoate  (cytosol)
   Genes: AP028031_1_1358

11. 3-hydroxybenzaldehyde:NAD+ oxidoreductase (rxn07482_c0), EC 1.2.1.28
   H2O + NAD + 3-Hydroxybenzaldehyde ⇌ 2 H+ + NADH + 3-Hydroxybenzoate  (cytosol)
   Genes: AP028031_1_1358